Pathway: Terpenoid backbone biosynthesis - Peptoniphilus sp. GNH
KEGG pathway amei00900
Organism: Peptoniphilus sp. GNH (Prokaryotes > Bacteria > other Bacillota > Peptoniphilus)
Projected from a reference pathway through KEGG orthologs, so not all of it need apply to this organism.
Class: Metabolism > Metabolism of terpenoids and polyketides

Terpenoids, also known as isoprenoids, are a large class of natural products consisting of isoprene (C5) units. There are two biosynthetic pathways, the mevalonate pathway and the non-mevalonate pathway or the MEP/DOXP pathway, for the terpenoid building blocks: isopentenyl diphosphate (IPP) and dimethylallyl diphosphate (DMAPP). The action of prenyltransferases then generates higher-order building blocks: geranyl diphosphate (GPP), farsenyl diphosphate (FPP), and geranylgeranyl diphosphate (GGPP), which are the precursors of monoterpenoids (C10), sesquiterpenoids (C15), and diterpenoids (C20), respectively. Condensation of these building blocks gives rise to the precursors of sterols (C30) and carotenoids (C40). The MEP/DOXP pathway is absent in higher animals and fungi, but in green plants the MEP/DOXP and mevalonate pathways co-exist in separate cellular compartments. The MEP/DOXP pathway, operating in the plastids, is responsible for the formation of essential oil monoterpenes and linalyl acetate, some sesquiterpenes, diterpenes, and carotenoids and phytol. The mevalonate pathway, operating in the cytosol, gives rise to triterpenes, sterols, and most sesquiterpenes.

## C10-C20 isoprenoid biosynthesis, bacteria (module M00364, complete in this genome)
Step 1: Dimethylallyl diphosphate + Isopentenyl diphosphate => Geranyl diphosphate. Dimethylallyl diphosphate + Isopentenyl diphosphate <=> Diphosphate + Geranyl diphosphate (R01658, EC 2.5.1.1). Catalysed by geranylgeranyl diphosphate synthase, type II: LV469_01785.
Step 2: Geranyl diphosphate + Isopentenyl diphosphate => trans,trans-Farnesyl diphosphate. Geranyl diphosphate + Isopentenyl diphosphate <=> Diphosphate + trans,trans-Farnesyl diphosphate (R02003, EC 2.5.1.10). Catalysed by geranylgeranyl diphosphate synthase, type II: LV469_01785.
Step 3: trans,trans-Farnesyl diphosphate + Isopentenyl diphosphate => Geranylgeranyl diphosphate. trans,trans-Farnesyl diphosphate + Isopentenyl diphosphate <=> Diphosphate + Geranylgeranyl diphosphate (R02061, EC 2.5.1.29). Catalysed by geranylgeranyl diphosphate synthase, type II: LV469_01785.

## C5 isoprenoid biosynthesis, non-mevalonate pathway (module M00096, partly present)
Step 1: D-Glyceraldehyde 3-phosphate + Pyruvate <=> 1-Deoxy-D-xylulose 5-phosphate. Reaction R05636. No gene is listed for this step.
Step 2: 1-Deoxy-D-xylulose 5-phosphate => 2-C-Methyl-D-erythritol 4-phosphate. Reaction R05688. No gene is listed for this step.
Step 3: 2-C-Methyl-D-erythritol 4-phosphate => 4-(Cytidine 5'-diphospho)-2-C-methyl-D-erythritol. 2-C-Methyl-D-erythritol 4-phosphate + CTP <=> 4-(Cytidine 5'-diphospho)-2-C-methyl-D-erythritol + Diphosphate (R05633, EC 2.7.7.60). Catalysed by 2-C-methyl-D-erythritol 4-phosphate cytidylyltransferase: ispD (LV469_02435).
Step 4: 4-(Cytidine 5'-diphospho)-2-C-methyl-D-erythritol => 2-Phospho-4-(cytidine 5'-diphospho)-2-C-methyl-D-erythritol. 4-(Cytidine 5'-diphospho)-2-C-methyl-D-erythritol + ATP <=> 2-Phospho-4-(cytidine 5'-diphospho)-2-C-methyl-D-erythritol + ADP (R05634, EC 2.7.1.148). Catalysed by 4-diphosphocytidyl-2-C-methyl-D-erythritol kinase: ispE (LV469_05500).
Step 5: 2-Phospho-4-(cytidine 5'-diphospho)-2-C-methyl-D-erythritol => 2-C-Methyl-D-erythritol 2,4-cyclodiphosphate. 2-Phospho-4-(cytidine 5'-diphospho)-2-C-methyl-D-erythritol <=> 2-C-Methyl-D-erythritol 2,4-cyclodiphosphate + CMP (R05637, EC 4.6.1.12). Catalysed by 2-C-methyl-D-erythritol 2,4-cyclodiphosphate synthase: ispF (LV469_02430).
Step 6: 2-C-Methyl-D-erythritol 2,4-cyclodiphosphate => 1-Hydroxy-2-methyl-2-butenyl 4-diphosphate. 2-C-Methyl-D-erythritol 2,4-cyclodiphosphate + 2 Reduced ferredoxin <=> 1-Hydroxy-2-methyl-2-butenyl 4-diphosphate + H2O + 2 Oxidized ferredoxin (R08689, EC 1.17.7.1). Catalysed by (E)-4-hydroxy-3-methylbut-2-enyl-diphosphate synthase: ispG (LV469_01135). Alternatively: 1-Hydroxy-2-methyl-2-butenyl 4-diphosphate + H2O + Oxidized flavodoxin <=> 2-C-Methyl-D-erythritol 2,4-cyclodiphosphate + Reduced flavodoxin (R10859, EC 1.17.7.3). Catalysed by (E)-4-hydroxy-3-methylbut-2-enyl-diphosphate synthase: ispG.
Step 7: 1-Hydroxy-2-methyl-2-butenyl 4-diphosphate => Isopentenyl diphosphate. 1-Hydroxy-2-methyl-2-butenyl 4-diphosphate + 2 Reduced ferredoxin + 2 H+ <=> Isopentenyl diphosphate + 2 Oxidized ferredoxin + H2O (R05884, EC 1.17.7.4). Catalysed by 4-hydroxy-3-methylbut-2-en-1-yl diphosphate reductase: LV469_01855.
Step 8: Isopentenyl diphosphate <=> Dimethylallyl diphosphate (R01123, EC 5.3.3.2). Catalysed by isopentenyl-diphosphate Delta-isomerase: fni (LV469_01015).

## Further reactions
Acetyl-CoA <=> Acetoacetyl-CoA. 2 Acetyl-CoA <=> CoA + Acetoacetyl-CoA (R00238, EC 2.3.1.9). Catalysed by acetyl-CoA C-acetyltransferase: LV469_06310.
1-Hydroxy-2-methyl-2-butenyl 4-diphosphate => Dimethylallyl diphosphate. Dimethylallyl diphosphate + 2 Oxidized ferredoxin + H2O <=> 1-Hydroxy-2-methyl-2-butenyl 4-diphosphate + 2 Reduced ferredoxin + 2 H+ (R08210, EC 1.17.7.4). Catalysed by 4-hydroxy-3-methylbut-2-en-1-yl diphosphate reductase: LV469_01855.
trans,trans-Farnesyl diphosphate => di-trans,poly-cis-Undecaprenyl diphosphate. trans,trans-Farnesyl diphosphate + 8 Isopentenyl diphosphate <=> di-trans,poly-cis-Undecaprenyl diphosphate + 8 Diphosphate (R06447, EC 2.5.1.31). Catalysed by undecaprenyl diphosphate synthase: LV469_01120.

## Compounds on the reference map, across all species
Pyruvate; Acetyl-CoA; D-Glyceraldehyde 3-phosphate; Isopentenyl diphosphate; Dimethylallyl diphosphate; Acetoacetyl-CoA; Geranyl diphosphate; Geranylgeranyl diphosphate; (S)-3-Hydroxy-3-methylglutaryl-CoA; (R)-Mevalonate; trans,trans-Farnesyl diphosphate; (R)-5-Phosphomevalonate; (2E,6E)-Farnesol; (R)-5-Diphosphomevalonate; all-trans-Hexaprenyl diphosphate; cis-1,4-Polyisoprene; 2-trans,6-trans-Farnesal; all-trans-Nonaprenyl diphosphate; all-trans-Octaprenyl diphosphate; all-trans-Heptaprenyl diphosphate; Protein C-terminal S-farnesyl-L-cysteine; di-trans,poly-cis-Undecaprenyl diphosphate; Protein C-terminal S-farnesyl-L-cysteine methyl ester; Phytyl diphosphate; ditrans,polycis-Polyprenyl diphosphate; Polyprenol; 2-C-Methyl-D-erythritol 4-phosphate; 4-(Cytidine 5'-diphospho)-2-C-methyl-D-erythritol; 2-Phospho-4-(cytidine 5'-diphospho)-2-C-methyl-D-erythritol; 1-Deoxy-D-xylulose 5-phosphate; 2-C-Methyl-D-erythritol 2,4-cyclodiphosphate; 1-Hydroxy-2-methyl-2-butenyl 4-diphosphate; Isoprene; 2-cis,6-trans-Farnesyl diphosphate; all-trans-Decaprenyl diphosphate; trans,octacis-Decaprenyl diphosphate; Farnesylcysteine; 2-cis,6-cis-Farnesyl diphosphate; tritrans,heptacis-Undecaprenyl diphosphate; trans,polycis-Polyprenyl diphosphate; S-Farnesyl protein; trans,trans-Farnesyl phosphate; Isopentenyl phosphate; (R)-Mevalonate 3-phosphate; (R)-Mevalonate 3,5-bisphosphate; trans-Anhydromevalonate 5-phosphate

## Modules complete in this genome
C10-C20 isoprenoid biosynthesis, bacteria (M00364)

## Related pathways
Glycolysis / Gluconeogenesis; Cysteine and methionine metabolism
